A KEGG organism pathway
Organism: Natator depressus (flatback sea turtle) (Eukaryotes > Animals > Reptiles > Testudines)
Derived from the reference map by orthology, which does not show that the pathway is active here.
Only part of this genome's gene assignments is listed here.

Reaction sequence 1:
1. ADP => dADP. dADP + Thioredoxin disulfide + H2O <=> Thioredoxin + ADP (R02017, EC 1.17.4.1). Catalysed by ribonucleoside-diphosphate reductase subunit M1: RRM1 (141980888); ribonucleoside-diphosphate reductase subunit M2: RRM2B (141981308), RRM2 (141983800).
2. dADP <=> dATP. ATP + dADP <=> ADP + dATP (R01137, EC 2.7.4.6). Catalysed by nucleoside-diphosphate kinase: NME6 (141980994), NME4 (141995017), NME3 (141995052), 141997977, NME1 (141997979), NME7 (141999836).
3. New starting compound: GDP => dGDP. dGDP + Thioredoxin disulfide + H2O <=> GDP + Thioredoxin (R02019, EC 1.17.4.1). Catalysed by ribonucleoside-diphosphate reductase subunit M1: RRM1; ribonucleoside-diphosphate reductase subunit M2: RRM2B, RRM2.
4. dGDP <=> dGTP. ATP + dGDP <=> ADP + dGTP (R01857, EC 2.7.4.6). Catalysed by nucleoside-diphosphate kinase: NME6, NME4, NME3, 141997977, NME1, NME7.
5. New starting compound: CDP => dCDP. dCDP + Thioredoxin disulfide + H2O <=> Thioredoxin + CDP (R02024, EC 1.17.4.1). Catalysed by ribonucleoside-diphosphate reductase subunit M1: RRM1; ribonucleoside-diphosphate reductase subunit M2: RRM2B, RRM2.
6. dCDP <=> dCTP. ATP + dCDP <=> ADP + dCTP (R02326, EC 2.7.4.6). Catalysed by nucleoside-diphosphate kinase: NME6, NME4, NME3, 141997977, NME1, NME7.
7. New starting compound: UDP <=> dUDP. dUDP + Thioredoxin disulfide + H2O <=> Thioredoxin + UDP (R02018, EC 1.17.4.1). Catalysed by ribonucleoside-diphosphate reductase subunit M1: RRM1; ribonucleoside-diphosphate reductase subunit M2: RRM2B, RRM2.
8. dUDP <=> dUTP. ATP + dUDP <=> ADP + dUTP (R02331, EC 2.7.4.6). Catalysed by nucleoside-diphosphate kinase: NME6, NME4, NME3, 141997977, NME1, NME7.

Reaction sequence 2:
1. IMP => N6-(1,2-Dicarboxyethyl)-AMP. GTP + IMP + L-Aspartate <=> GDP + Orthophosphate + N6-(1,2-Dicarboxyethyl)-AMP (R01135, EC 6.3.4.4). Catalysed by adenylosuccinate synthase: ADSS2 (141985128), ADSS1 (141989534), 141990642.
2. N6-(1,2-Dicarboxyethyl)-AMP => AMP. N6-(1,2-Dicarboxyethyl)-AMP <=> Fumarate + AMP (R01083, EC 4.3.2.2). Catalysed by adenylosuccinate lyase: ADSL (141980410).
3. AMP <=> ADP. ATP + AMP <=> 2 ADP (R00127, EC 2.7.4.3). Catalysed by adenylate kinase: AK6 (141987438). Alternatively: Nucleoside triphosphate + AMP <=> NDP + ADP (R00333, EC 2.7.4.10). Catalysed by nucleoside-triphosphate--adenylate kinase: AK3 (141987710).
4. ADP <=> ATP. ATP + NDP <=> ADP + Nucleoside triphosphate (R00331, EC 2.7.4.6). Catalysed by nucleoside-diphosphate kinase: NME6, NME4, NME3, 141997977, NME1, NME7.

Reaction sequence 3:
1. UMP <=> UDP. ATP + UMP <=> ADP + UDP (R00158, EC 2.7.4.14). Catalysed by UMP-CMP kinase: CMPK1 (141992545).
2. UDP <=> UTP. ATP + UDP <=> ADP + UTP (R00156, EC 2.7.4.6). Catalysed by nucleoside-diphosphate kinase: NME6, NME4, NME3, 141997977, NME1, NME7.
3. UTP => CTP. ATP + UTP + Ammonia <=> ADP + Orthophosphate + CTP (R00571, EC 6.3.4.2). Catalysed by CTP synthase: CTPS1 (141974502), CTPS2 (141995892). Alternatively: ATP + UTP + L-Glutamine + H2O <=> ADP + Orthophosphate + CTP + L-Glutamate (R00573, EC 6.3.4.2). Catalysed by CTP synthase: CTPS1, CTPS2.
4. CTP <=> CDP. ATP + CDP <=> ADP + CTP (R00570, EC 2.7.4.6). Catalysed by nucleoside-diphosphate kinase: NME6, NME4, NME3, 141997977, NME1, NME7.

Reaction sequence 4 (genes listed for only part of it):
1. UDP <=> dUDP. Reaction R02018 (RRM1, RRM2B, RRM2), as in step 7 of reaction sequence 1.
2. dUDP <=> dUTP. Reaction R02331 (NME6, NME4, NME3, 141997977, NME1, NME7), as in step 8 of reaction sequence 1.
3. dUTP => dUMP. dUTP + H2O <=> dUMP + Diphosphate (R02100, EC 3.6.1.23). Catalysed by dUTP diphosphatase: DUT (141995280).
4. dUMP => dTMP. Reaction R02101 or R06613.
5. dTMP => dTDP. ATP + dTMP <=> ADP + dTDP (R02094, EC 2.7.4.9). Catalysed by dTMP kinase: DTYMK (141994124).
6. dTDP <=> dTTP. ATP + dTDP <=> ADP + dTTP (R02093, EC 2.7.4.6). Catalysed by nucleoside-diphosphate kinase: NME6, NME4, NME3, 141997977, NME1, NME7.

Reaction sequence 5 (genes listed for only part of it):
1. AMP => IMP. AMP + H2O <=> IMP + Ammonia (R00181, EC 3.5.4.6). Catalysed by AMP deaminase: AMPD2 (141975799), AMPD1 (141975808), AMPD3 (141988919).
2. IMP => Inosine. IMP + H2O <=> Inosine + Orthophosphate (R01126, EC 3.1.3.5). Catalysed by 5'-nucleotidase: NT5C1A (141974705), NT5C1B (141984470), 141987934, 141988830, NT5C2 (141991202), NT5M (141994767), NT5C (141998941); 5'-nucleotidase: NT5E (141984733).
3. From the substrate of step 1: AMP => Adenosine. AMP + H2O <=> Adenosine + Orthophosphate (R00183, EC 3.1.3.5). Catalysed by 5'-nucleotidase: NT5C1A, NT5C1B, 141987934, 141988830, NT5C2, NT5M, NT5C; 5'-nucleotidase: NT5E.
4. Adenosine => Inosine. Reaction R01560.
5. Inosine <=> Hypoxanthine. Reaction R01863.
6. Hypoxanthine => Xanthine. Hypoxanthine + NAD+ + H2O <=> Xanthine + NADH + H+ (R01768, EC 1.17.1.4). Catalysed by xanthine dehydrogenase/oxidase: XDH (141985233). Alternatively: Hypoxanthine + Oxygen + H2O <=> Xanthine + Hydrogen peroxide (R01769, EC 1.17.3.2). Catalysed by xanthine dehydrogenase/oxidase: XDH.
7. Xanthine => Urate. Xanthine + NAD+ + H2O <=> Urate + NADH + H+ (R02103, EC 1.17.1.4). Catalysed by xanthine dehydrogenase/oxidase: XDH. Alternatively: Xanthine + H2O + Oxygen <=> Urate + Hydrogen peroxide (R02107, EC 1.17.3.2). Catalysed by xanthine dehydrogenase/oxidase: XDH.

Reaction sequence 6 (genes listed for only part of it):
1. IMP => Xanthosine 5'-phosphate. Reaction R01130.
2. Xanthosine 5'-phosphate => GMP. ATP + Xanthosine 5'-phosphate + Ammonia <=> AMP + Diphosphate + GMP (R01230, EC 6.3.5.2). Catalysed by GMP synthase (glutamine-hydrolysing): GMPS (141993896). Alternatively: ATP + Xanthosine 5'-phosphate + L-Glutamine + H2O <=> AMP + Diphosphate + GMP + L-Glutamate (R01231, EC 6.3.5.2). Catalysed by GMP synthase (glutamine-hydrolysing): GMPS.
3. GMP <=> GDP. ATP + GMP <=> ADP + GDP (R00332, EC 2.7.4.8). Catalysed by guanylate kinase: GUK1 (141983361).
4. GDP <=> GTP. ATP + GDP <=> ADP + GTP (R00330, EC 2.7.4.6). Catalysed by nucleoside-diphosphate kinase: NME6, NME4, NME3, 141997977, NME1, NME7.

Reaction sequence 7 (genes listed for only part of it):
1. GMP => Guanosine. GMP + H2O <=> Guanosine + Orthophosphate (R01227, EC 3.1.3.5). Catalysed by 5'-nucleotidase: NT5C1A, NT5C1B, 141987934, 141988830, NT5C2, NT5M, NT5C; 5'-nucleotidase: NT5E.
2. Guanosine <=> Guanine. Reaction R02147.
3. Guanine => Xanthine. Guanine + H2O <=> Xanthine + Ammonia (R01676, EC 3.5.4.3). Catalysed by guanine deaminase: GDA (141987676).
4. Xanthine => Urate. Reaction R02103 (XDH), as in step 7 of reaction sequence 5. Alternatively: Reaction R02107 (XDH), as in step 7 of reaction sequence 5.

Further reactions:
  Adenine <=> AMP. AMP + Diphosphate <=> Adenine + 5-Phospho-alpha-D-ribose 1-diphosphate (R00190, EC 2.4.2.7). Catalysed by adenine phosphoribosyltransferase: APRT (141996683).
  Hypoxanthine => IMP. IMP + Diphosphate <=> Hypoxanthine + 5-Phospho-alpha-D-ribose 1-diphosphate (R01132, EC 2.4.2.8). Catalysed by hypoxanthine phosphoribosyltransferase: HPRT1 (141993268).
  GDP => GMP. GDP + H2O <=> GMP + Orthophosphate (R00328, EC 3.6.1.6). Catalysed by ectonucleoside triphosphate diphosphohydrolase 5/6: ENTPD6 (141985579), ENTPD5 (141989360); soluble calcium-activated nucleotidase 1: CANT1 (141999029); ectonucleoside triphosphate diphosphohydrolase 4: ENTPD4 (141978288).
  GMP => IMP. IMP + Ammonia + NADP+ <=> GMP + NADPH + H+ (R01134, EC 1.7.1.7). Catalysed by GMP reductase: GMPR (141982603), GMPR2 (141997545).
  Deoxyguanosine => dGMP. ATP + Deoxyguanosine <=> ADP + dGMP (R01967, EC 2.7.1.113). Catalysed by deoxycitidine/deoxyadenosine/deoxyguanosine kinase: DCK (141986177); deoxyguanosine kinase: DGUOK (141978144).
  dGMP => Deoxyguanosine. dGMP + H2O <=> Deoxyguanosine + Orthophosphate (R01968, EC 3.1.3.5, 3.1.3.89). Catalysed by 5'-nucleotidase: NT5C1A, NT5C1B, 141987934, 141988830, NT5C2, NT5M, NT5C; 5'-deoxynucleotidase: HDDC2 (141984885); 5'-nucleotidase: NT5E.
  Guanine => GMP. GMP + Diphosphate <=> Guanine + 5-Phospho-alpha-D-ribose 1-diphosphate (R01229, EC 2.4.2.8). Catalysed by hypoxanthine phosphoribosyltransferase: HPRT1.
  dGMP <=> dGDP. ATP + dGMP <=> ADP + dGDP (R02090, EC 2.7.4.8). Catalysed by guanylate kinase: GUK1.
  UMP => Uridine. UMP + H2O <=> Uridine + Orthophosphate (R00963, EC 3.1.3.5). Catalysed by 5'-nucleotidase: NT5C1A, NT5C1B, 141987934, 141988830, NT5C2, NT5M, NT5C; 5'-nucleotidase: NT5E.
  Uridine => UMP. ATP + Uridine <=> ADP + UMP (R00964, EC 2.7.1.48). Catalysed by uridine kinase: 141984317, UCK2 (141992183), UCKL1 (141997225), UCK1 (141999877).
  Uridine => UMP. GTP + Uridine <=> GDP + UMP (R00968, EC 2.7.1.48). Catalysed by uridine kinase: 141984317, UCK2, UCKL1, UCK1.
  Uridine <=> Uracil. Uridine + Orthophosphate <=> Uracil + alpha-D-Ribose 1-phosphate (R01876, EC 2.4.2.3). Catalysed by uridine phosphorylase: UPP1 (141982830), UPP2 (141995577).
  CMP => Cytidine. CMP + H2O <=> Cytidine + Orthophosphate (R00511, EC 3.1.3.5). Catalysed by 5'-nucleotidase: NT5C1A, NT5C1B, 141987934, 141988830, NT5C2, NT5M, NT5C; 5'-nucleotidase: NT5E.
  Cytidine => CMP. ATP + Cytidine <=> ADP + CMP (R00513, EC 2.7.1.48). Catalysed by uridine kinase: 141984317, UCK2, UCKL1, UCK1.
  CMP <=> CDP. ATP + CMP <=> ADP + CDP (R00512, EC 2.7.4.14). Catalysed by UMP-CMP kinase: CMPK1.
  Cytidine => CMP. GTP + Cytidine <=> GDP + CMP (R00517, EC 2.7.1.48). Catalysed by uridine kinase: 141984317, UCK2, UCKL1, UCK1.
  Cytidine => Uridine. Cytidine + H2O <=> Uridine + Ammonia (R01878, EC 3.5.4.5). Catalysed by cytidine deaminase: CDA (142000698).
  dCTP => dCMP. dCTP + H2O <=> dCMP + Diphosphate (R01668, EC 3.6.1.12). Catalysed by dCTP diphosphatase: DCTPP1 (141988473).
  dCMP => dUMP. dCMP + H2O <=> dUMP + Ammonia (R01663, EC 3.5.4.12). Catalysed by dCMP deaminase: DCTD (141985891).
  dUMP => dUDP. ATP + dUMP <=> ADP + dUDP (R02098, EC 2.7.4.9). Catalysed by dTMP kinase: DTYMK.
  dUMP => Deoxyuridine. dUMP + H2O <=> Deoxyuridine + Orthophosphate (R02102, EC 3.1.3.5, 3.1.3.89). Catalysed by 5'-nucleotidase: NT5C1A, NT5C1B, 141987934, 141988830, NT5C2, NT5M, NT5C; 5'-deoxynucleotidase: HDDC2; 5'-nucleotidase: NT5E.
  Deoxyuridine => dUMP. ATP + Deoxyuridine <=> ADP + dUMP (R02099, EC 2.7.1.21). Catalysed by thymidine kinase: TK2 (141996617), TK1 (141998149).
  dCMP => Deoxycytidine. dCMP + H2O <=> Deoxycytidine + Orthophosphate (R01664, EC 3.1.3.5, 3.1.3.89). Catalysed by 5'-nucleotidase: NT5C1A, NT5C1B, 141987934, 141988830, NT5C2, NT5M, NT5C; 5'-deoxynucleotidase: HDDC2; 5'-nucleotidase: NT5E.
  Deoxycytidine => dCMP. ATP + Deoxycytidine <=> ADP + dCMP (R01666, EC 2.7.1.74). Catalysed by deoxycitidine/deoxyadenosine/deoxyguanosine kinase: DCK.
  dCMP <=> dCDP. ATP + dCMP <=> ADP + dCDP (R01665, EC 2.7.4.14). Catalysed by UMP-CMP kinase: CMPK1.
  Deoxycytidine => Deoxyuridine. Deoxycytidine + H2O <=> Deoxyuridine + Ammonia (R02485, EC 3.5.4.5). Catalysed by cytidine deaminase: CDA.
  dTMP => Thymidine. dTMP + H2O <=> Thymidine + Orthophosphate (R01569, EC 3.1.3.5, 3.1.3.89). Catalysed by 5'-nucleotidase: NT5C1A, NT5C1B, 141987934, 141988830, NT5C2, NT5M, NT5C; 5'-deoxynucleotidase: HDDC2; 5'-nucleotidase: NT5E.
  Thymidine => dTMP. ATP + Thymidine <=> ADP + dTMP (R01567, EC 2.7.1.21). Catalysed by thymidine kinase: TK2, TK1.
  Thymidine <=> Thymine. Thymidine + Orthophosphate <=> Thymine + 2-Deoxy-D-ribose 1-phosphate (R01570, EC 2.4.2.4). Catalysed by thymidine phosphorylase: TYMP (141987722).
  dTTP => dTMP. dTTP + H2O <=> dTMP + Diphosphate (R11323, EC 3.6.1.9, 3.6.1.-). Catalysed by ectonucleotide pyrophosphatase/phosphodiesterase family member 1/3: ENPP3 (141984908), ENPP1 (141984909); putative bifunctional nucleoside triphosphate pyrophosphatase / methyltransferase: ASMTL (141995164).
  Adenosine <=> AMP. ATP + Adenosine <=> ADP + AMP (R00185, EC 2.7.1.20). Catalysed by adenosine kinase: ADK (141990874).
  Xanthine => Xanthosine 5'-phosphate. Xanthosine 5'-phosphate + Diphosphate <=> Xanthine + 5-Phospho-alpha-D-ribose 1-diphosphate (R02142, EC 2.4.2.8). Catalysed by hypoxanthine phosphoribosyltransferase: HPRT1.
  Xanthosine 5'-phosphate => Xanthosine. Xanthosine 5'-phosphate + H2O <=> Xanthosine + Orthophosphate (R02719, EC 3.1.3.5). Catalysed by 5'-nucleotidase: NT5C1A, NT5C1B, 141987934, 141988830, NT5C2, NT5M, NT5C; 5'-nucleotidase: NT5E.
  ATP => ADP. ATP + H2O <=> ADP + Orthophosphate (R00086, EC 3.6.1.15). Catalysed by nucleoside-triphosphatase: NTPCR (141984098).
  ATP => AMP. ATP + H2O <=> AMP + Diphosphate (R00087, EC 3.6.1.9). Catalysed by ectonucleotide pyrophosphatase/phosphodiesterase family member 1/3: ENPP3, ENPP1.
  GTP => GMP. GTP + H2O <=> GMP + Diphosphate (R00426, EC 3.6.1.9). Catalysed by ectonucleotide pyrophosphatase/phosphodiesterase family member 1/3: ENPP3, ENPP1.
  UTP => UMP. UTP + H2O <=> UMP + Diphosphate (R00662, EC 3.6.1.9, 3.6.1.-). Catalysed by ectonucleotide pyrophosphatase/phosphodiesterase family member 1/3: ENPP3, ENPP1; putative bifunctional nucleoside triphosphate pyrophosphatase / methyltransferase: ASMTL.
  CTP => CMP. CTP + H2O <=> CMP + Diphosphate (R00515, EC 3.6.1.9, 3.6.1.-). Catalysed by ectonucleotide pyrophosphatase/phosphodiesterase family member 1/3: ENPP3, ENPP1; putative bifunctional nucleoside triphosphate pyrophosphatase / methyltransferase: ASMTL.
  XTP => Xanthosine 5'-phosphate. XTP + H2O <=> Xanthosine 5'-phosphate + Diphosphate (R02720, EC 3.6.1.66). Catalysed by XTP/dITP diphosphohydrolase: ITPA (141988584).
  dIDP <=> dITP. ATP + dIDP <=> ADP + dITP (R03530, EC 2.7.4.6). Catalysed by nucleoside-diphosphate kinase: NME6, NME4, NME3, 141997977, NME1, NME7.
  dITP => 2'-Deoxyinosine 5'-phosphate. dITP + H2O <=> 2'-Deoxyinosine 5'-phosphate + Diphosphate (R03531, EC 3.6.1.66). Catalysed by XTP/dITP diphosphohydrolase: ITPA.
  2'-Deoxyinosine 5'-phosphate => Deoxyinosine. 2'-Deoxyinosine 5'-phosphate + H2O <=> Deoxyinosine + Orthophosphate (R12958, EC 3.1.3.5, 3.1.3.89). Catalysed by 5'-nucleotidase: NT5C1A, NT5C1B, 141987934, 141988830, NT5C2, NT5M, NT5C; 5'-deoxynucleotidase: HDDC2; 5'-nucleotidase: NT5E.
  dIDP => 2'-Deoxyinosine 5'-phosphate. dIDP + H2O <=> 2'-Deoxyinosine 5'-phosphate + Orthophosphate (R10235, EC 3.6.1.64). Catalysed by U8 snoRNA-decapping enzyme: NUDT16 (141976296).
  IDP <=> ITP. ATP + IDP <=> ADP + ITP (R00722, EC 2.7.4.6). Catalysed by nucleoside-diphosphate kinase: NME6, NME4, NME3, 141997977, NME1, NME7.
  IDP => IMP. IDP + H2O <=> IMP + Orthophosphate (R00961, EC 3.6.1.6, 3.6.1.64). Catalysed by ectonucleoside triphosphate diphosphohydrolase 5/6: ENTPD6, ENTPD5; soluble calcium-activated nucleotidase 1: CANT1; ectonucleoside triphosphate diphosphohydrolase 4: ENTPD4; U8 snoRNA-decapping enzyme: NUDT16.
  dAMP <=> dADP. ATP + dAMP <=> ADP + dADP (R01547, EC 2.7.4.3). Catalysed by adenylate kinase: AK6.
  dAMP => Deoxyadenosine. dAMP + H2O <=> Deoxyadenosine + Orthophosphate (R02088, EC 3.1.3.5, 3.1.3.89). Catalysed by 5'-nucleotidase: NT5C1A, NT5C1B, 141987934, 141988830, NT5C2, NT5M, NT5C; 5'-deoxynucleotidase: HDDC2; 5'-nucleotidase: NT5E.
  Deoxyadenosine => dAMP. ATP + Deoxyadenosine <=> ADP + dAMP (R02089, EC 2.7.1.76). Catalysed by deoxycitidine/deoxyadenosine/deoxyguanosine kinase: DCK.

The pathway described above: Nucleotide metabolism - Natator depressus (flatback sea turtle)
KEGG pathway nds01232
Class: Pathway map

Modules complete in this genome:
  Adenine ribonucleotide biosynthesis, IMP => ADP,ATP (M00049)
  Pyrimidine ribonucleotide biosynthesis, UMP => UDP/UTP,CDP/CTP (M00052)
  Deoxyribonucleotide biosynthesis, ADP/GDP/CDP/UDP => dATP/dGTP/dCTP/dUTP (M00053)
  Pyrimidine deoxyribonucleotide biosynthesis, UDP => dTTP (M00938)
